One subsystem of Path2Models BMID000000142582, a genome-scale metabolic model of Bartonella quintana RM-11: 17 reactions and 13 genes.
The model assigns no subsystems; reactions are grouped by the KEGG pathway of their KEGG reaction, so a group may be only a fragment of its pathway. Arrows are two-way because the pipeline did not curate directions.

1. D-fructose-1,6-bisphosphate D-glyceraldehyde-3-phosphate-lyase (glycerone-phosphate-forming), EC 4.1.2.13
   D-fructofuranose 1,6-bisphosphate(4-) <=> D-glyceraldehyde 3-phosphate + glycerone phosphate  (intracellular)
   Genes: RM11_1100
   KEGG R01068, R01070

2. 2-dehydro-3-deoxy-D-gluconate-6-phosphate D-glyceraldehyde-3-phosphate-lyase, EC 4.1.2.-, 4.1.2.14
   pyruvate + D-glyceraldehyde 3-phosphate <=> 2-dehydro-3-deoxy-6-phosphonato-D-gluconate(3-)  (intracellular)
   Genes: RM11_0944
   KEGG R05605

3. 6-Phospho-D-gluconate hydro-lyase(2-dehydro-3-deoxy-6-phospho-D-gluconate-forming), EC 4.2.1.12
   H2O + 2-dehydro-3-deoxy-6-phosphonato-D-gluconate(3-) <=> 6-phosphonatooxy-D-gluconate  (intracellular)
   Genes: RM11_0275
   KEGG R02036

4. 6-Phospho-D-glucono-1,5-lactone lactonohydrolase, EC 3.1.1.31
   H2O + 6-O-phosphono-D-glucono-1,5-lactone <=> H(+) + 6-phosphonatooxy-D-gluconate  (intracellular)
   Genes: RM11_0273
   KEGG R02035

5. Sedoheptulose-7-phosphate:D-glyceraldehyde-3-phosphate glycolaldehyde transferase, EC 2.2.1.1
   sedoheptulose 7-phosphate(2-) + D-glyceraldehyde 3-phosphate <=> D-xylulose 5-phosphate(2-) + D-ribose 5-phosphate  (intracellular)
   Genes: RM11_1103
   KEGG R01641

6. ATP:D-ribose-5-phosphate diphosphotransferase, EC 2.7.6.1
   H(+) + AMP + 5-phosphoribosyl diphosphate <=> ATP + D-ribose 5-phosphate  (intracellular)
   Genes: RM11_0318
   KEGG R01049

7. D-ribose-5-phosphate aldose-ketose-isomerase, EC 5.3.1.20, 5.3.1.6
   D-ribulose 5-phosphate(2-) <=> D-ribose 5-phosphate  (intracellular)
   Genes: RM11_0645
   KEGG R01056

8. D-Ribose 1,5-phosphomutase, EC 5.4.2.2, 5.4.2.7
   alpha-D-ribose 1-phosphate(2-) <=> D-ribose 5-phosphate  (intracellular)
   Genes: RM11_1000
   KEGG R01057

9. D-Ribulose-5-phosphate 3-epimerase, EC 5.1.3.1
   D-xylulose 5-phosphate(2-) <=> D-ribulose 5-phosphate(2-)  (intracellular)
   Genes: RM11_0705
   KEGG R01529

10. D-Fructose 6-phosphate:D-glyceraldehyde-3-phosphate glycolaldehyde transferase, EC 2.2.1.1
   D-xylulose 5-phosphate(2-) + D-erythrose 4-phosphate(2-) <=> D-glyceraldehyde 3-phosphate + beta-D-fructofuranose 6-phosphate(2-)  (intracellular)
   Genes: RM11_1103
   KEGG R01067, R01830

11. sedoheptulose-7-phosphate:D-glyceraldehyde-3-phosphate glyceronetransferase, EC 2.2.1.2
   D-erythrose 4-phosphate(2-) + beta-D-fructofuranose 6-phosphate(2-) <=> sedoheptulose 7-phosphate(2-) + D-glyceraldehyde 3-phosphate  (intracellular)
   Genes: RM11_1130
   KEGG R01827, R08575

12. D-Fructose-1,6-bisphosphate 1-phosphohydrolase, EC 3.1.3.11
   H2O + D-fructofuranose 1,6-bisphosphate(4-) <=> beta-D-fructofuranose 6-phosphate(2-) + phosphate  (intracellular)
   Genes: RM11_0734
   KEGG R00762, R04780

13. alpha-D-Glucose 6-phosphate ketol-isomerase, EC 5.3.1.9
   beta-D-fructofuranose 6-phosphate(2-) <=> alpha-D-glucose 6-phosphate(2-)  (intracellular)
   Genes: RM11_0124
   KEGG R02740

14. alpha-D-Glucose 6-phosphate ketol-isomerase, EC 5.1.3.15, 5.3.1.9
   alpha-D-glucose 6-phosphate(2-) <=> beta-D-glucose 6-phosphate(2-)  (intracellular)
   Genes: RM11_0124
   KEGG R02739

15. D-glucose-6-phosphate:NADP+ 1-oxidoreductase, EC 1.1.1.49
   H(+) + 6-O-phosphono-D-glucono-1,5-lactone + NADPH <=> NADP(+) + beta-D-glucose 6-phosphate(2-)  (intracellular)
   Genes: RM11_0272
   KEGG R00835, R02736

16. ATP:D-fructose-6-phosphate 1-phosphotransferase, EC 2.7.1.11
   H(+) + D-fructofuranose 1,6-bisphosphate(4-) + ADP <=> ATP + beta-D-fructofuranose 6-phosphate(2-)  (intracellular)
   Genes: RM11_0734
   KEGG R00756, R04779

17. ADP:D-fructose-6-phosphate 1-phosphotransferase, EC 2.7.1.146
   H(+) + AMP + D-fructofuranose 1,6-bisphosphate(4-) <=> ADP + beta-D-fructofuranose 6-phosphate(2-)  (intracellular)
   Genes: RM11_0734
   KEGG R05805, R09084

Subsystem: Pentose phosphate pathway